1952006.0 (lanl/friendlyNets): Thiamine metabolism
Organism: Lachnospiraceae bacterium UBA2886
9 reactions and 7 genes.
The model file names no subsystems; reactions are grouped by the subsystem or pathway that their identifiers have in BiGG, VMH, KEGG or MetaCyc, so a group may be only a fragment of its pathway.

- Toxopyrimidine + ATP → 4-Amino-5-phosphomethyl-2-methylpyrimidine + ADP + H+ in the cytosol. ATP:4-amino-5-hydroxymethyl-2-methylpyrimidine 5-phosphotransferase (EC 2.7.1.49), encoded by MCX4270488.1.
- ATP + H+ + 4-Amino-5-phosphomethyl-2-methylpyrimidine → ADP + 4-Amino-2-methyl-5-diphosphomethylpyrimidine in the cytosol. ATP:4-amino-2-methyl-5-phosphomethylpyrimidine phosphotransferase (EC 2.7.4.7), encoded by MCX4270488.1.
- 4-Methyl-5--2-phosphoethyl-thiazole + 4-Amino-2-methyl-5-diphosphomethylpyrimidine → Thiamine phosphate + PPi in the cytosol. 2-methyl-4-amino-5-hydroxymethylpyrimidine-diphosphate:4-methyl-5-(2-phosphoethyl)-thiazole 2-methyl-4-aminopyridine-5-methenyltransferase (EC 2.5.1.3), encoded by MCX4270487.1.
- ATP + H+ + Thiamine phosphate → ADP + TPP in the cytosol. ATP:thiamin-phosphate phosphotransferase (EC 2.7.4.16), encoded by MCX4267930.1.
- 2-(2-Carboxy-4-methylthiazol-5-yl)ethyl phosphate + 2 H+ + 4-Amino-2-methyl-5-diphosphomethylpyrimidine → CO2 + PPi + Thiamine phosphate in the cytosol. thiamine-phosphate diphosphorylase (EC 2.5.1.3), encoded by MCX4270487.1.
- S-Adenosyl-L-methionine + AIR ⇌ CO + 5'-Deoxyadenosine + Formate + L-Methionine + H+ + 4-Amino-5-phosphomethyl-2-methylpyrimidine in the cytosol. thiC (gene name) (EC 4.1.99.17), encoded by MCX4270489.1.
- ATP + Thiamin → TPP + AMP + H+ in the cytosol. ATP:thiamine diphosphotransferase (EC 2.7.6.2), encoded by MCX4269106.1.
- Pyruvate + H+ + Glyceraldehyde3-phosphate → CO2 + 1-deoxy-D-xylulose5-phosphate in the cytosol. 1-Deoxy-D-xylulose-5-phosphate pyruvate-lyase (carboxylating) (EC 2.2.1.7), encoded by MCX4269189.1.
- 4-Methyl-5--2-hydroxyethyl-thiazole + ATP → ADP + H+ + 4-Methyl-5--2-phosphoethyl-thiazole in the cytosol. ATP:4-methyl-5-(2-hydroxyethyl)-thiazole 2-phosphotransferase (EC 2.7.1.50), encoded by MCX4270486.1.